# Sulfur metabolism - Escherichia coli APEC O78 (APEC)
KEGG pathway ecoa00920
Organism: Escherichia coli APEC O78 (APEC) (Prokaryotes > Bacteria > Enterobacteria > Escherichia)
The steps and any description are KEGG's general ones. This genome's genes are matched to them by orthology.
Class: Metabolism > Energy metabolism

Sulfur is an essential element for life and the metabolism of organic sulfur compounds plays an important role in the global sulfur cycle. Sulfur occurs in various oxidation states ranging from +6 in sulfate to -2 in sulfide (H2S). Sulfate reduction can occur in both an energy consuming assimilatory pathway and an energy producing dissimilatory pathway. The assimilatory pathway, which is found in a wide range of organisms, produces reduced sulfur compounds for the biosynthesis of S-containing amino acids and does not lead to direct excretion of sulfide. In the dissimilatory pathway, which is restricted to obligatory anaerobic bacterial and archaeal lineages, sulfate (or sulfur) is the terminal electron acceptor of the respiratory chain producing large quantities of inorganic sulfide. Both pathways start from the activation of sulfate by reaction with ATP to form adenylyl sulfate (APS). In the assimilatory pathway APS is converted to 3'-phosphoadenylyl sulfate (PAPS) and then reduced to sulfite, and sulfite is further reduced to sulfide by the assimilatory sulfite reductase. In the dissimilatory pathway APS is directly reduced to sulfite, and sulfite is further reduced to sulfide by the dissimilatory sulfite reductase. The capacity for oxidation of sulfur is quite widespread among bacteria and archaea, comprising phototrophs and chemolithoautotrophs. The SOX (sulfur-oxidation) system is a well-known sulfur oxidation pathway and is found in both photosynthetic and non-photosynthetic sulfur-oxidizing bacteria. Green sulfur bacteria and purple sulfur bacteria carry out anoxygenic photosynthesis with reduced sulfur compounds such as sulfide and elemental sulfur, as well as thiosulfate (in some species with the SOX system), as the electron donor for photoautotrophic growth. In some chemolithoautotrophic sulfur oxidizers (such as Thiobacillus denitrificans), it has been suggested that dissimilatory sulfur reduction enzymes operate in the reverse direction, forming a sulfur oxidation pathway from sulfite to APS and then to sulfate.

## Assimilatory sulfate reduction, sulfate => H2S (module M00176, complete in this genome)
Step 1: Sulfate <=> Adenylyl sulfate. ATP + Sulfate <=> Diphosphate + Adenylyl sulfate (R00529, EC 2.7.7.4). Catalysed by sulfate adenylyltransferase subunit 1: APECO78_17345; sulfate adenylyltransferase subunit 2: APECO78_17350.
Step 2: Adenylyl sulfate => 3'-Phosphoadenylyl sulfate. ATP + Adenylyl sulfate <=> ADP + 3'-Phosphoadenylyl sulfate (R00509, EC 2.7.1.25). Catalysed by adenylylsulfate kinase: APECO78_17340.
Step 3: 3'-Phosphoadenylyl sulfate => Sulfite. Thioredoxin + 3'-Phosphoadenylyl sulfate <=> Thioredoxin disulfide + Sulfite + Adenosine 3',5'-bisphosphate (R02021, EC 1.8.4.8). Catalysed by phosphoadenosine phosphosulfate reductase: APECO78_17420.
Step 4: Sulfite <=> Hydrogen sulfide. Hydrogen sulfide + 3 NADP+ + 3 H2O <=> Sulfite + 3 NADPH + 3 H+ (R00858, EC 1.8.1.2). Catalysed by sulfite reductase (NADPH) flavoprotein alpha-component: cysJ (APECO78_17430); sulfite reductase (NADPH) hemoprotein beta-component: APECO78_17425.

## Cysteine biosynthesis, serine => cysteine (module M00021, complete in this genome)
Step 1: L-Serine => O-Acetyl-L-serine. L-Serine + Acetyl-CoA <=> O-Acetyl-L-serine + CoA (R00586, EC 2.3.1.30). Catalysed by serine O-acetyltransferase: APECO78_21880.
Step 2: O-Acetyl-L-serine + Hydrogen sulfide => L-Cysteine. O-Acetyl-L-serine + Hydrogen sulfide <=> L-Cysteine + Acetate (R00897, EC 2.5.1.47). Catalysed by cysteine synthase: APECO78_15805.

## Further reactions
* 3'-Phosphoadenylyl sulfate => Adenylyl sulfate. 3'-Phosphoadenylyl sulfate + H2O <=> Adenylyl sulfate + Orthophosphate (R00508, EC 3.1.3.7). Catalysed by 3'(2'), 5'-bisphosphate nucleotidase: APECO78_02050.
* O-Succinyl-L-homoserine + Hydrogen sulfide => Succinate + L-Homocysteine. O-Succinyl-L-homoserine + Hydrogen sulfide <=> L-Homocysteine + Succinate (R01288, EC 2.5.1.48). Catalysed by cystathionine gamma-synthase: APECO78_00480.
* Dimethyl sulfoxide => Dimethyl sulfide. Dimethyl sulfide + Menaquinone + H2O <=> Dimethyl sulfoxide + Menaquinol (R09501, EC 1.8.5.3). Catalysed by anaerobic dimethyl sulfoxide reductase subunit A: APECO78_08240; anaerobic dimethyl sulfoxide reductase subunit B: APECO78_08245; anaerobic dimethyl sulfoxide reductase subunit C: APECO78_08250.
* Thiosulfate => Sulfite. Thiosulfate + Cyanide ion <=> Sulfite + Thiocyanate (R01931, EC 2.8.1.1). Catalysed by thiosulfate/3-mercaptopyruvate sulfurtransferase: APECO78_16335; thiosulfate sulfurtransferase: APECO78_20910.
* Thiosulfate <=> Hydrogen sulfide + Sulfite. Thiosulfate + Menaquinol <=> Sulfite + Hydrogen sulfide + Menaquinone (R10149, EC 1.8.5.5). Catalysed by thiosulfate reductase cytochrome b subunit: APECO78_12165.
* L-Homoserine => O-Succinyl-L-homoserine. Succinyl-CoA + L-Homoserine <=> CoA + O-Succinyl-L-homoserine (R01777, EC 2.3.1.46). Catalysed by homoserine O-succinyltransferase/O-acetyltransferase: APECO78_00810.
* Taurine => Sulfite. Taurine + 2-Oxoglutarate + Oxygen <=> Sulfite + Aminoacetaldehyde + Succinate + CO2 (R05320, EC 1.14.11.17). Catalysed by taurine dioxygenase: APECO78_05345.
* Alkanesulfonate => Sulfite. Alkanesulfonate + Reduced FMN + Oxygen <=> Aldehyde + FMN + Sulfite + H2O (R07210, EC 1.14.14.5). Catalysed by FMN reductase: APECO78_08675; alkanesulfonate monooxygenase: APECO78_08665.
* Methanesulfonic acid => Sulfite. Methanesulfonic acid + Reduced FMN + Oxygen <=> FMN + Sulfite + H2O + Formaldehyde (R10206, EC 1.14.14.34, 1.14.14.5). Catalysed by FMN reductase: APECO78_08675; alkanesulfonate monooxygenase: APECO78_08665.

## Other genes on the map
* APECO78_15855: thiosulfate transporter subunit [K02048]
* APECO78_00340: sulfate transporter subunit [K23163]
* APECO78_15850: sulfate/thiosulfate transporter subunit [K02046]
* cysW (APECO78_15845): sulfate/thiosulfate transporter permease subunit [K02047]
* APECO78_15840: sulfate/thiosulfate transporter subunit [K02045; EC 7.3.2.3]
* tauA (APECO78_05330): taurine transporter substrate binding subunit [K15551]
* APECO78_05340: taurine transporter subunit [K15552]
* tauB (APECO78_05335): taurine transporter ATP-binding subunit [K10831; EC 7.6.2.7]
* APECO78_08670: alkanesulfonate transporter subunit [K15553]
* APECO78_08660: alkanesulfonate transporter permease [K15554]
* ssuB (APECO78_08655): aliphatic sulfonates transport ATP-binding subunit [K15555; EC 7.6.2.14]

## Modules complete in this genome
* Cysteine biosynthesis, serine => cysteine (M00021)
* Assimilatory sulfate reduction, sulfate => H2S (M00176)
